Galactose metabolism in Lactiplantibacillus plantarum
Subsystem of Lactobacillus plantarum strain 8 PA 3 (Tjmoutinho/Lactobacillus), a genome-scale metabolic model of Lactiplantibacillus plantarum. It holds 16 reactions and 21 genes.
The model file names no subsystems; reactions are grouped by the subsystem or pathway that their identifiers have in BiGG, VMH, KEGG or MetaCyc, so a group may be only a fragment of its pathway.

1. UDPglucose 4-epimerase, EC 5.1.3.2
   UDP-glucose <-> UDP-galactose  (cytosol)
   Genes: 1590_._545_._peg_._1302 or 1590_._545_._peg_._1928 or 1590_._545_._peg_._237 or 1590_._545_._peg_._2526

2. UDP-D-galactopyranose furanomutase, EC 5.4.99.9
   UDP-galactose <-> UDP-D-galacto-1,4-furanose  (cytosol)
   Genes: 1590_._545_._peg_._198 or 1590_._545_._peg_._253

3. UTP:alpha-D-galactose-1-phosphate uridylyltransferase, EC 2.7.7.10
   UTP + D-Galactose 1-phosphate <-> PPi + UDP-galactose  (cytosol)
   Genes: 1590_._545_._peg_._2525 or 1590_._545_._peg_._2854

4. D-Galactose 6-phosphate ketol-isomerase, EC 5.3.1.26
   6-Phospho-D-galactose <-> D-Tagatose 6-phosphate  (cytosol)
   Genes: 1590_._545_._peg_._2594

5. UTP:D-Tagatose 6-phosphate 1-phosphotransferase, EC 2.7.1.11
   UTP + D-Tagatose 6-phosphate <-> UDP + H+ + D-Tagatose 1,6-biphosphate  (cytosol)
   Genes: 1590_._545_._peg_._1022 or 1590_._545_._peg_._3071

6. CTP:D-Tagatose 6-phosphate 1-phosphotransferase, EC 2.7.1.11
   CTP + D-Tagatose 6-phosphate <-> H+ + CDP + D-Tagatose 1,6-biphosphate  (cytosol)
   Genes: 1590_._545_._peg_._1022 or 1590_._545_._peg_._3071

7. ATP:D-tagatose-6-phosphate 1-phosphotransferase, EC 2.7.1.11, 2.7.1.144, 2.7.1.56
   ATP + D-Tagatose 6-phosphate <-> ADP + H+ + D-Tagatose 1,6-biphosphate  (cytosol)
   Genes: 1590_._545_._peg_._1938 or 1590_._545_._peg_._2112 or (1590_._545_._peg_._1022 or 1590_._545_._peg_._3071) or 1590_._545_._peg_._2527

8. ITP:D-Tagatose 6-phosphate 1-phosphotransferase, EC 2.7.1.11
   ITP + D-Tagatose 6-phosphate <-> H+ + IDP + D-Tagatose 1,6-biphosphate  (cytosol)
   Genes: 1590_._545_._peg_._1022 or 1590_._545_._peg_._3071

9. Galactitol-1-phosphate:NAD oxidoreductase, EC 1.1.1.-, 1.1.1.251
   NAD + Galactitol 1-phosphate <-> NADH + H+ + D-Tagatose 6-phosphate  (cytosol)
   Genes: 1590_._545_._peg_._2585 or 1590_._545_._peg_._2585

10. a-galactosidase (stachyose), EC 3.2.1.22
   H2O + Stachyose -> Galactose + Melitose  (cytosol)
   Genes: 1590_._545_._peg_._2530

11. melibiose galactohydrolase, EC 3.2.1.22
   H2O + Melibiose <-> D-Glucose + Galactose  (cytosol)
   Genes: 1590_._545_._peg_._2530

12. ATP:D-galactose 1-phosphotransferase, EC 2.7.1.6
   ATP + Galactose <-> ADP + H+ + D-Galactose 1-phosphate  (cytosol)
   Genes: 1590_._545_._peg_._2527

13. Raffinose galactohydrolase, EC 3.2.1.22
   H2O + Melitose -> Sucrose + Galactose  (cytosol)
   Genes: 1590_._545_._peg_._2530

14. sucrose glucohydrolase, EC 3.2.1.10, 3.2.1.20, 3.2.1.48
   H2O + Sucrose -> D-Glucose + D-Fructose  (cytosol)
   Genes: (1590_._545_._peg_._1550 or 1590_._545_._peg_._1564 or 1590_._545_._peg_._1567) or 1590_._545_._peg_._3008

15. 2-dehydro-3-deoxy-D-galactonate-6-phosphate D-glyceraldehyde-3-phosphate-lyase (pyruvate-forming), EC 4.1.2.21, 4.1.2.55
   2-Dehydro-3-deoxy-D-galactonate 6-phosphate <-> Pyruvate + Glyceraldehyde3-phosphate  (cytosol)
   Genes: 1590_._545_._peg_._732

16. rxn03838, EC 3.2.1.22
   H2O + Manninotriose -> Galactose + Melibiose  (cytosol)
   Genes: 1590_._545_._peg_._2530